Biosynthesis of unsaturated fatty acids in Mycobacterium saskatchewanense
Subsystem of 220927.3 (emmamglass/ProbioticsAndWomensHealth), a genome-scale metabolic model of Mycobacterium saskatchewanense. It holds 5 reactions and 53 genes.
The model file names no subsystems; reactions are grouped by the subsystem or pathway that their identifiers have in BiGG, VMH, KEGG or MetaCyc, so a group may be only a fragment of its pathway.
Gene identifiers with a prefix, such as mchi:AN480_26370, appear to be sequence matches in KEGG and can belong to other species.

reaction | equation | compartment | EC | gene rule | PMID
rxn07573_c: rxn07573 | 3-Oxostearoyl-CoA + NADPH + H+ ⇌ 3-Hydroxystearoyl-CoA + NADP | cytosol | 1.1.1.- | mchi:AN480_26370 or tai:Taci_1097 or cms:CMS1434 or sphb:EP837_03791 or dwd:DSCW_59060 or rop:ROP_43960 or mmal:CKJ54_09310 or sacg:FDZ84_06455 or myo:OEM_22800 or ndk:I601_3219 or aba:Acid345_0265 or nsl:BOX37_11555 or dwd:DSCW_59070 or sphs:ETR14_19555 or mhib:MHIB_13650 or mavi:RC58_11765 or ndk:I601_0570 or svl:Strvi_3327 or mfj:MFLOJ_33560 or mmal:CKJ54_03775 or dwd:DSCW_52440 or mid:MIP_01089 or rer:RER_51740 or mmal:CKJ54_06915 or mmi:MMAR_5288 or sro:Sros_4155 or hqi:H9L05_06265 or mabl:MMASJCM_1007 or myv:G155_18785 or ddr:Deide_05550 or pko:PKOR_18575 or amd:AMED_4941 or mli:MULP_05306 or ami:Amir_4113 or sma:SAVERM_7259 or cthm:CFE_0983 or mno:Mnod_3437 or mnv:MNVI_06170 or mia:OCU_16720 or sphd:HY78_18225 or mcab:HXZ27_10800 or mav:MAV_4916 or lsa:LCA_0816 or reu:Reut_B3848 or mmar:MODMU_1763 or mphl:MPHLCCUG_05056 or bon:A361_24125 or mkn:MKAN_15770 or noz:DMB37_27995 | -
rxn07725_c: rxn07725 | (6Z,9Z,12Z,15Z,18Z,21Z)-3-Hydroxytetracosahexa-6,9,12,15,18,21- enoyl-CoA ⇌ H2O + (2E,6Z,9Z,12Z,15Z,18Z,21Z)-Tetracosahepta-2,6,9,12,15,18,21-enoyl- CoA | cytosol | 4.2.1.- | mfj:MFLOJ_44180 or ngv:CDO52_07320 | -
rxn07724_c: rxn07724 | (2E,6Z,9Z,12Z,15Z,18Z,21Z)-Tetracosahepta-2,6,9,12,15,18,21-enoyl- CoA + FADH2 → (6Z,9Z,12Z,15Z,18Z,21Z)-Tetracosahexaenoyl-CoA + FAD | cytosol | 1.3.3.6 | mav:MAV_2078 or cdo:CDOO_09020 | -
rxn07741_c: rxn07741 | (6Z,9Z,12Z,15Z,18Z)-3-Hydroxytetracosapenta-6,9,12,15,18-enoyl-CoA ⇌ H2O + (2E,6Z,9Z,12Z,15Z,18Z)-Tetracosahexa-2,6,9,12,15,18-enoyl-CoA | cytosol | 4.2.1.- | mfj:MFLOJ_44180 or ngv:CDO52_07320 | -
rxn07740_c: rxn07740 | (2E,6Z,9Z,12Z,15Z,18Z)-Tetracosahexa-2,6,9,12,15,18-enoyl-CoA + FADH2 → (6Z,9Z,12Z,15Z,18Z)-Tetracosapentaenoyl-CoA + FAD | cytosol | 1.3.3.6 | mav:MAV_2078 or cdo:CDOO_09020 | -

Genes: mchi:AN480_26370, tai:Taci_1097, cms:CMS1434, sphb:EP837_03791, dwd:DSCW_59060, rop:ROP_43960, mmal:CKJ54_09310, sacg:FDZ84_06455, myo:OEM_22800, ndk:I601_3219, aba:Acid345_0265, nsl:BOX37_11555, dwd:DSCW_59070, sphs:ETR14_19555, mhib:MHIB_13650, mavi:RC58_11765, ndk:I601_0570, svl:Strvi_3327, mfj:MFLOJ_33560, mmal:CKJ54_03775, dwd:DSCW_52440, mid:MIP_01089, rer:RER_51740, mmal:CKJ54_06915, mmi:MMAR_5288, sro:Sros_4155, hqi:H9L05_06265, mabl:MMASJCM_1007, myv:G155_18785, ddr:Deide_05550, pko:PKOR_18575, amd:AMED_4941, mli:MULP_05306, ami:Amir_4113, sma:SAVERM_7259, cthm:CFE_0983, mno:Mnod_3437, mnv:MNVI_06170, mia:OCU_16720, sphd:HY78_18225, mcab:HXZ27_10800, mav:MAV_4916, lsa:LCA_0816, reu:Reut_B3848, mmar:MODMU_1763, mphl:MPHLCCUG_05056, bon:A361_24125, mkn:MKAN_15770, noz:DMB37_27995, mav:MAV_2078, cdo:CDOO_09020, mfj:MFLOJ_44180, ngv:CDO52_07320